Fatty acid metabolism - Mycolicibacterium vaccae
KEGG pathway mvq01212
Organism: Mycolicibacterium vaccae (Prokaryotes > Bacteria > Actinomycetota > Mycolicibacterium)
The steps and any description are KEGG's general ones. This genome's genes are matched to them by orthology.
Class: Pathway map

## Fatty acid biosynthesis, elongation (module M00083, complete in this genome)
(1) Acetyl-[acyl-carrier protein] + Malonyl-[acyl-carrier protein] => Acetoacetyl-[acp]. Acetyl-[acyl-carrier protein] + Malonyl-[acyl-carrier protein] <=> Acetoacetyl-[acp] + CO2 + Acyl-carrier protein (R04355, EC 2.3.1.179, 2.3.1.-). Catalysed by 3-oxoacyl-[acyl-carrier-protein] synthase II: MYVA_0927; fatty acid synthase, bacteria type: MYVA_3919.
(2) Acetoacetyl-[acp] => (3R)-3-Hydroxybutanoyl-[acyl-carrier protein]. (3R)-3-Hydroxybutanoyl-[acyl-carrier protein] + NADP+ <=> Acetoacetyl-[acp] + NADPH + H+ (R04533, EC 1.1.1.100, 2.3.1.-). Catalysed by 3-oxoacyl-[acyl-carrier protein] reductase: MYVA_0223, fabG1 (MYVA_0264), fabG2 (MYVA_0926), MYVA_1375, fabG3 (MYVA_1874), MYVA_1890, MYVA_2005, MYVA_3204, MYVA_4011, MYVA_4031, MYVA_4471, fabG5 (MYVA_4901), MYVA_4999, MYVA_5194, MYVA_5491, MYVA_5792, MYVA_5796, MYVA_5851; fatty acid synthase, bacteria type: MYVA_3919.
(3) (3R)-3-Hydroxybutanoyl-[acyl-carrier protein] => But-2-enoyl-[acyl-carrier protein]. (3R)-3-Hydroxybutanoyl-[acyl-carrier protein] <=> But-2-enoyl-[acyl-carrier protein] + H2O (R04428, EC 2.3.1.-). Catalysed by fatty acid synthase, bacteria type: MYVA_3919.
(4) But-2-enoyl-[acyl-carrier protein] => Butyryl-[acp]. Butyryl-[acp] + NAD+ <=> But-2-enoyl-[acyl-carrier protein] + NADH + H+ (R04429, EC 1.3.1.9, 2.3.1.-). Catalysed by enoyl-[acyl-carrier protein] reductase II: MYVA_5504; fatty acid synthase, bacteria type: MYVA_3919.
(5) Butyryl-[acp] + Malonyl-[acyl-carrier protein] => 3-Oxohexanoyl-[acp]. Butyryl-[acp] + Malonyl-[acyl-carrier protein] <=> 3-Oxohexanoyl-[acp] + CO2 + Acyl-carrier protein (R04952, EC 2.3.1.179, 2.3.1.-). Catalysed by 3-oxoacyl-[acyl-carrier-protein] synthase II: MYVA_0927; fatty acid synthase, bacteria type: MYVA_3919.
(6) 3-Oxohexanoyl-[acp] => (3R)-3-Hydroxyhexanoyl-[acyl-carrier protein]. (3R)-3-Hydroxyhexanoyl-[acyl-carrier protein] + NADP+ <=> 3-Oxohexanoyl-[acp] + NADPH + H+ (R04953, EC 1.1.1.100, 2.3.1.-). Catalysed by 3-oxoacyl-[acyl-carrier protein] reductase: MYVA_0223, fabG1, fabG2, MYVA_1375, fabG3, MYVA_1890, MYVA_2005, MYVA_3204, MYVA_4011, MYVA_4031, MYVA_4471, fabG5, MYVA_4999, MYVA_5194, MYVA_5491, MYVA_5792, MYVA_5796, MYVA_5851; fatty acid synthase, bacteria type: MYVA_3919.
(7) (3R)-3-Hydroxyhexanoyl-[acyl-carrier protein] => trans-Hex-2-enoyl-[acp]. (3R)-3-Hydroxyhexanoyl-[acyl-carrier protein] <=> trans-Hex-2-enoyl-[acp] + H2O (R04954, EC 2.3.1.-). Catalysed by fatty acid synthase, bacteria type: MYVA_3919.
(8) trans-Hex-2-enoyl-[acp] => Hexanoyl-[acp]. Hexanoyl-[acp] + NAD+ <=> trans-Hex-2-enoyl-[acp] + NADH + H+ (R04955, EC 1.3.1.9, 2.3.1.-). Catalysed by enoyl-[acyl-carrier protein] reductase II: MYVA_5504; fatty acid synthase, bacteria type: MYVA_3919.
(9) Hexanoyl-[acp] + Malonyl-[acyl-carrier protein] => 3-Oxooctanoyl-[acp]. Hexanoyl-[acp] + Malonyl-[acyl-carrier protein] <=> 3-Oxooctanoyl-[acp] + CO2 + Acyl-carrier protein (R04957, EC 2.3.1.179, 2.3.1.-). Catalysed by 3-oxoacyl-[acyl-carrier-protein] synthase II: MYVA_0927; fatty acid synthase, bacteria type: MYVA_3919.
(10) 3-Oxooctanoyl-[acp] => (3R)-3-Hydroxyoctanoyl-[acyl-carrier protein]. (3R)-3-Hydroxyoctanoyl-[acyl-carrier protein] + NADP+ <=> 3-Oxooctanoyl-[acp] + NADPH + H+ (R04536, EC 1.1.1.100, 2.3.1.-). Catalysed by 3-oxoacyl-[acyl-carrier protein] reductase: MYVA_0223, fabG1, fabG2, MYVA_1375, fabG3, MYVA_1890, MYVA_2005, MYVA_3204, MYVA_4011, MYVA_4031, MYVA_4471, fabG5, MYVA_4999, MYVA_5194, MYVA_5491, MYVA_5792, MYVA_5796, MYVA_5851; fatty acid synthase, bacteria type: MYVA_3919.
(11) (3R)-3-Hydroxyoctanoyl-[acyl-carrier protein] => trans-Oct-2-enoyl-[acp]. (3R)-3-Hydroxyoctanoyl-[acyl-carrier protein] <=> trans-Oct-2-enoyl-[acp] + H2O (R04537, EC 2.3.1.-). Catalysed by fatty acid synthase, bacteria type: MYVA_3919.
(12) trans-Oct-2-enoyl-[acp] => Octanoyl-[acp]. Octanoyl-[acp] + NAD+ <=> trans-Oct-2-enoyl-[acp] + NADH + H+ (R04958, EC 1.3.1.9, 2.3.1.-). Catalysed by enoyl-[acyl-carrier protein] reductase II: MYVA_5504; fatty acid synthase, bacteria type: MYVA_3919.
(13) Octanoyl-[acp] + Malonyl-[acyl-carrier protein] => 3-Oxodecanoyl-[acp]. Octanoyl-[acp] + Malonyl-[acyl-carrier protein] <=> 3-Oxodecanoyl-[acp] + CO2 + Acyl-carrier protein (R04960, EC 2.3.1.179, 2.3.1.-). Catalysed by 3-oxoacyl-[acyl-carrier-protein] synthase II: MYVA_0927; fatty acid synthase, bacteria type: MYVA_3919.
(14) 3-Oxodecanoyl-[acp] => (3R)-3-Hydroxydecanoyl-[acyl-carrier protein]. (3R)-3-Hydroxydecanoyl-[acyl-carrier protein] + NADP+ <=> 3-Oxodecanoyl-[acp] + NADPH (R04534, EC 1.1.1.100, 2.3.1.-). Catalysed by 3-oxoacyl-[acyl-carrier protein] reductase: MYVA_0223, fabG1, fabG2, MYVA_1375, fabG3, MYVA_1890, MYVA_2005, MYVA_3204, MYVA_4011, MYVA_4031, MYVA_4471, fabG5, MYVA_4999, MYVA_5194, MYVA_5491, MYVA_5792, MYVA_5796, MYVA_5851; fatty acid synthase, bacteria type: MYVA_3919.
(15) (3R)-3-Hydroxydecanoyl-[acyl-carrier protein] => trans-Dec-2-enoyl-[acp]. (3R)-3-Hydroxydecanoyl-[acyl-carrier protein] <=> trans-Dec-2-enoyl-[acp] + H2O (R04535, EC 2.3.1.-). Catalysed by fatty acid synthase, bacteria type: MYVA_3919.
(16) trans-Dec-2-enoyl-[acp] => Decanoyl-[acp]. Decanoyl-[acp] + NAD+ <=> trans-Dec-2-enoyl-[acp] + NADH + H+ (R04961, EC 1.3.1.9, 2.3.1.-). Catalysed by enoyl-[acyl-carrier protein] reductase II: MYVA_5504; fatty acid synthase, bacteria type: MYVA_3919.
(17) Decanoyl-[acp] + Malonyl-[acyl-carrier protein] => 3-Oxododecanoyl-[acp]. Decanoyl-[acp] + Malonyl-[acyl-carrier protein] <=> 3-Oxododecanoyl-[acp] + CO2 + Acyl-carrier protein (R04963, EC 2.3.1.179, 2.3.1.-). Catalysed by 3-oxoacyl-[acyl-carrier-protein] synthase II: MYVA_0927; fatty acid synthase, bacteria type: MYVA_3919.
(18) 3-Oxododecanoyl-[acp] => (3R)-3-Hydroxydodecanoyl-[acyl-carrier protein]. (3R)-3-Hydroxydodecanoyl-[acyl-carrier protein] + NADP+ <=> 3-Oxododecanoyl-[acp] + NADPH + H+ (R04964, EC 1.1.1.100, 2.3.1.-). Catalysed by 3-oxoacyl-[acyl-carrier protein] reductase: MYVA_0223, fabG1, fabG2, MYVA_1375, fabG3, MYVA_1890, MYVA_2005, MYVA_3204, MYVA_4011, MYVA_4031, MYVA_4471, fabG5, MYVA_4999, MYVA_5194, MYVA_5491, MYVA_5792, MYVA_5796, MYVA_5851; fatty acid synthase, bacteria type: MYVA_3919.
(19) (3R)-3-Hydroxydodecanoyl-[acyl-carrier protein] => trans-Dodec-2-enoyl-[acp]. (3R)-3-Hydroxydodecanoyl-[acyl-carrier protein] <=> trans-Dodec-2-enoyl-[acp] + H2O (R04965, EC 2.3.1.-). Catalysed by fatty acid synthase, bacteria type: MYVA_3919.
(20) trans-Dodec-2-enoyl-[acp] => Dodecanoyl-[acyl-carrier protein]. Dodecanoyl-[acyl-carrier protein] + NAD+ <=> trans-Dodec-2-enoyl-[acp] + NADH + H+ (R04724, EC 1.3.1.9, 2.3.1.-). Catalysed by enoyl-[acyl-carrier protein] reductase II: MYVA_5504; fatty acid synthase, bacteria type: MYVA_3919.
(21) Dodecanoyl-[acyl-carrier protein] + Malonyl-[acyl-carrier protein] => 3-Oxotetradecanoyl-[acp]. Dodecanoyl-[acyl-carrier protein] + Malonyl-[acyl-carrier protein] <=> 3-Oxotetradecanoyl-[acp] + CO2 + Acyl-carrier protein (R04726, EC 2.3.1.179, 2.3.1.-). Catalysed by 3-oxoacyl-[acyl-carrier-protein] synthase II: MYVA_0927; fatty acid synthase, bacteria type: MYVA_3919.
(22) 3-Oxotetradecanoyl-[acp] => (3R)-3-Hydroxytetradecanoyl-[acyl-carrier protein]. (3R)-3-Hydroxytetradecanoyl-[acyl-carrier protein] + NADP+ <=> 3-Oxotetradecanoyl-[acp] + NADPH + H+ (R04566, EC 1.1.1.100, 2.3.1.-). Catalysed by 3-oxoacyl-[acyl-carrier protein] reductase: MYVA_0223, fabG1, fabG2, MYVA_1375, fabG3, MYVA_1890, MYVA_2005, MYVA_3204, MYVA_4011, MYVA_4031, MYVA_4471, fabG5, MYVA_4999, MYVA_5194, MYVA_5491, MYVA_5792, MYVA_5796, MYVA_5851; fatty acid synthase, bacteria type: MYVA_3919.
(23) (3R)-3-Hydroxytetradecanoyl-[acyl-carrier protein] => trans-Tetradec-2-enoyl-[acp]. (3R)-3-Hydroxytetradecanoyl-[acyl-carrier protein] <=> trans-Tetradec-2-enoyl-[acp] + H2O (R04568, EC 2.3.1.-). Catalysed by fatty acid synthase, bacteria type: MYVA_3919.
(24) trans-Tetradec-2-enoyl-[acp] => Tetradecanoyl-[acp]. Tetradecanoyl-[acp] + NAD+ <=> trans-Tetradec-2-enoyl-[acp] + NADH + H+ (R04966, EC 1.3.1.9, 2.3.1.-). Catalysed by enoyl-[acyl-carrier protein] reductase II: MYVA_5504; fatty acid synthase, bacteria type: MYVA_3919.
(25) Tetradecanoyl-[acp] + Malonyl-[acyl-carrier protein] => 3-Oxohexadecanoyl-[acp]. Tetradecanoyl-[acp] + Malonyl-[acyl-carrier protein] <=> 3-Oxohexadecanoyl-[acp] + CO2 + Acyl-carrier protein (R04968, EC 2.3.1.179, 2.3.1.-). Catalysed by 3-oxoacyl-[acyl-carrier-protein] synthase II: MYVA_0927; fatty acid synthase, bacteria type: MYVA_3919.
(26) 3-Oxohexadecanoyl-[acp] => (3R)-3-Hydroxypalmitoyl-[acyl-carrier protein]. (3R)-3-Hydroxypalmitoyl-[acyl-carrier protein] + NADP+ <=> 3-Oxohexadecanoyl-[acp] + NADPH + H+ (R04543, EC 1.1.1.100, 2.3.1.-). Catalysed by 3-oxoacyl-[acyl-carrier protein] reductase: MYVA_0223, fabG1, fabG2, MYVA_1375, fabG3, MYVA_1890, MYVA_2005, MYVA_3204, MYVA_4011, MYVA_4031, MYVA_4471, fabG5, MYVA_4999, MYVA_5194, MYVA_5491, MYVA_5792, MYVA_5796, MYVA_5851; fatty acid synthase, bacteria type: MYVA_3919.
(27) (3R)-3-Hydroxypalmitoyl-[acyl-carrier protein] => trans-Hexadec-2-enoyl-[acp]. (3R)-3-Hydroxypalmitoyl-[acyl-carrier protein] <=> trans-Hexadec-2-enoyl-[acp] + H2O (R04544, EC 2.3.1.-). Catalysed by fatty acid synthase, bacteria type: MYVA_3919.
(28) trans-Hexadec-2-enoyl-[acp] => Hexadecanoyl-[acp]. Hexadecanoyl-[acp] + NAD+ <=> trans-Hexadec-2-enoyl-[acp] + NADH + H+ (R04969, EC 1.3.1.9, 2.3.1.-). Catalysed by enoyl-[acyl-carrier protein] reductase II: MYVA_5504; fatty acid synthase, bacteria type: MYVA_3919.

## beta-Oxidation (module M00087, complete in this genome)
(1) Palmitoyl-CoA => trans-Hexadec-2-enoyl-CoA. Palmitoyl-CoA + FAD <=> trans-Hexadec-2-enoyl-CoA + FADH2 (R01279, EC 1.3.3.6, 1.3.8.7, 1.3.8.8). Catalysed by acyl-CoA oxidase: MYVA_3631; acyl-CoA dehydrogenase: MYVA_0111, fadE2 (MYVA_0933), MYVA_1652, MYVA_1729, MYVA_1742, fadE25_2 (MYVA_2460), MYVA_3722, MYVA_3750, MYVA_4002, MYVA_4007, MYVA_4012, MYVA_4666, MYVA_4995, MYVA_5645; long-chain-acyl-CoA dehydrogenase: fadE20_2 (MYVA_2315), MYVA_4365.
(2) trans-Hexadec-2-enoyl-CoA <=> (S)-3-Hydroxyhexadecanoyl-CoA. (S)-3-Hydroxyhexadecanoyl-CoA <=> trans-Hexadec-2-enoyl-CoA + H2O (R04738, EC 4.2.1.17). Catalysed by enoyl-CoA hydratase: echA17 (MYVA_1977), echA12 (MYVA_2638), MYVA_3881, MYVA_4511; 3-hydroxyacyl-CoA dehydrogenase / enoyl-CoA hydratase / 3-hydroxybutyryl-CoA epimerase: MYVA_4894, MYVA_4984.
(3) (S)-3-Hydroxyhexadecanoyl-CoA <=> 3-Oxopalmitoyl-CoA. (S)-3-Hydroxyhexadecanoyl-CoA + NAD+ <=> 3-Oxopalmitoyl-CoA + NADH + H+ (R04737, EC 1.1.1.35). Catalysed by 3-hydroxyacyl-CoA dehydrogenase / enoyl-CoA hydratase / 3-hydroxybutyryl-CoA epimerase: MYVA_4894, MYVA_4984.
(4) 3-Oxopalmitoyl-CoA <=> Tetradecanoyl-CoA + Acetyl-CoA. Tetradecanoyl-CoA + Acetyl-CoA <=> CoA + 3-Oxopalmitoyl-CoA (R03991, EC 2.3.1.16). Catalysed by acetyl-CoA acyltransferase: MYVA_1887, MYVA_2524, MYVA_4008, MYVA_4367, ltp2 (MYVA_4521).
(5) Tetradecanoyl-CoA => trans-Tetradec-2-enoyl-CoA. Tetradecanoyl-CoA + FAD <=> trans-Tetradec-2-enoyl-CoA + FADH2 (R03990, EC 1.3.3.6, 1.3.8.7, 1.3.8.8). Catalysed by acyl-CoA oxidase: MYVA_3631; acyl-CoA dehydrogenase: MYVA_0111, fadE2, MYVA_1652, MYVA_1729, MYVA_1742, fadE25_2, MYVA_3722, MYVA_3750, MYVA_4002, MYVA_4007, MYVA_4012, MYVA_4666, MYVA_4995, MYVA_5645; long-chain-acyl-CoA dehydrogenase: fadE20_2, MYVA_4365.
(6) trans-Tetradec-2-enoyl-CoA <=> (S)-3-Hydroxytetradecanoyl-CoA. (S)-3-Hydroxytetradecanoyl-CoA <=> trans-Tetradec-2-enoyl-CoA + H2O (R04740, EC 4.2.1.17). Catalysed by enoyl-CoA hydratase: echA17, echA12, MYVA_3881, MYVA_4511; 3-hydroxyacyl-CoA dehydrogenase / enoyl-CoA hydratase / 3-hydroxybutyryl-CoA epimerase: MYVA_4894, MYVA_4984.
(7) (S)-3-Hydroxytetradecanoyl-CoA <=> 3-Oxotetradecanoyl-CoA. (S)-3-Hydroxytetradecanoyl-CoA + NAD+ <=> 3-Oxotetradecanoyl-CoA + NADH (R04739, EC 1.1.1.35). Catalysed by 3-hydroxyacyl-CoA dehydrogenase / enoyl-CoA hydratase / 3-hydroxybutyryl-CoA epimerase: MYVA_4894, MYVA_4984.
(8) 3-Oxotetradecanoyl-CoA <=> Lauroyl-CoA + Acetyl-CoA. Lauroyl-CoA + Acetyl-CoA <=> CoA + 3-Oxotetradecanoyl-CoA (R03858, EC 2.3.1.16). Catalysed by acetyl-CoA acyltransferase: MYVA_1887, MYVA_2524, MYVA_4008, MYVA_4367, ltp2.
(9) Lauroyl-CoA => 2-trans-Dodecenoyl-CoA. Lauroyl-CoA + FAD <=> 2-trans-Dodecenoyl-CoA + FADH2 (R03857, EC 1.3.3.6, 1.3.8.7, 1.3.8.8). Catalysed by acyl-CoA oxidase: MYVA_3631; acyl-CoA dehydrogenase: MYVA_0111, fadE2, MYVA_1652, MYVA_1729, MYVA_1742, fadE25_2, MYVA_3722, MYVA_3750, MYVA_4002, MYVA_4007, MYVA_4012, MYVA_4666, MYVA_4995, MYVA_5645; long-chain-acyl-CoA dehydrogenase: fadE20_2, MYVA_4365.
(10) 2-trans-Dodecenoyl-CoA <=> (S)-3-Hydroxydodecanoyl-CoA. (S)-3-Hydroxydodecanoyl-CoA <=> 2-trans-Dodecenoyl-CoA + H2O (R04170, EC 4.2.1.17). Catalysed by enoyl-CoA hydratase: echA17, echA12, MYVA_3881, MYVA_4511; 3-hydroxyacyl-CoA dehydrogenase / enoyl-CoA hydratase / 3-hydroxybutyryl-CoA epimerase: MYVA_4894, MYVA_4984.
(11) (S)-3-Hydroxydodecanoyl-CoA <=> 3-Oxododecanoyl-CoA. (S)-3-Hydroxydodecanoyl-CoA + NAD+ <=> 3-Oxododecanoyl-CoA + NADH + H+ (R04741, EC 1.1.1.35). Catalysed by 3-hydroxyacyl-CoA dehydrogenase / enoyl-CoA hydratase / 3-hydroxybutyryl-CoA epimerase: MYVA_4894, MYVA_4984.
(12) 3-Oxododecanoyl-CoA <=> Decanoyl-CoA + Acetyl-CoA. Decanoyl-CoA + Acetyl-CoA <=> CoA + 3-Oxododecanoyl-CoA (R04742, EC 2.3.1.16). Catalysed by acetyl-CoA acyltransferase: MYVA_1887, MYVA_2524, MYVA_4008, MYVA_4367, ltp2.
(13) Decanoyl-CoA => trans-Dec-2-enoyl-CoA. Decanoyl-CoA + FAD <=> trans-Dec-2-enoyl-CoA + FADH2 (R04754, EC 1.3.3.6, 1.3.8.7, 1.3.8.8). Catalysed by acyl-CoA oxidase: MYVA_3631; acyl-CoA dehydrogenase: MYVA_0111, fadE2, MYVA_1652, MYVA_1729, MYVA_1742, fadE25_2, MYVA_3722, MYVA_3750, MYVA_4002, MYVA_4007, MYVA_4012, MYVA_4666, MYVA_4995, MYVA_5645; long-chain-acyl-CoA dehydrogenase: fadE20_2, MYVA_4365.
(14) trans-Dec-2-enoyl-CoA <=> (S)-Hydroxydecanoyl-CoA. (S)-Hydroxydecanoyl-CoA <=> trans-Dec-2-enoyl-CoA + H2O (R04744, EC 4.2.1.17). Catalysed by enoyl-CoA hydratase: echA17, echA12, MYVA_3881, MYVA_4511; 3-hydroxyacyl-CoA dehydrogenase / enoyl-CoA hydratase / 3-hydroxybutyryl-CoA epimerase: MYVA_4894, MYVA_4984.
(15) (S)-Hydroxydecanoyl-CoA <=> 3-Oxodecanoyl-CoA. Reaction R04743. No gene is listed for this step.
(16) 3-Oxodecanoyl-CoA <=> Octanoyl-CoA + Acetyl-CoA. Octanoyl-CoA + Acetyl-CoA <=> CoA + 3-Oxodecanoyl-CoA (R03778, EC 2.3.1.16). Catalysed by acetyl-CoA acyltransferase: MYVA_1887, MYVA_2524, MYVA_4008, MYVA_4367, ltp2.
(17) Octanoyl-CoA => trans-Oct-2-enoyl-CoA. Octanoyl-CoA + FAD <=> trans-Oct-2-enoyl-CoA + FADH2 (R03777, EC 1.3.3.6, 1.3.8.7, 1.3.8.8). Catalysed by acyl-CoA oxidase: MYVA_3631; acyl-CoA dehydrogenase: MYVA_0111, fadE2, MYVA_1652, MYVA_1729, MYVA_1742, fadE25_2, MYVA_3722, MYVA_3750, MYVA_4002, MYVA_4007, MYVA_4012, MYVA_4666, MYVA_4995, MYVA_5645; long-chain-acyl-CoA dehydrogenase: fadE20_2, MYVA_4365.
(18) trans-Oct-2-enoyl-CoA <=> (S)-3-Hydroxyoctanoyl-CoA. (S)-3-Hydroxyoctanoyl-CoA <=> trans-Oct-2-enoyl-CoA + H2O (R04746, EC 4.2.1.17). Catalysed by enoyl-CoA hydratase: echA17, echA12, MYVA_3881, MYVA_4511; 3-hydroxyacyl-CoA dehydrogenase / enoyl-CoA hydratase / 3-hydroxybutyryl-CoA epimerase: MYVA_4894, MYVA_4984.
(19) (S)-3-Hydroxyoctanoyl-CoA <=> 3-Oxooctanoyl-CoA. (S)-3-Hydroxyoctanoyl-CoA + NAD+ <=> 3-Oxooctanoyl-CoA + NADH + H+ (R04745, EC 1.1.1.35). Catalysed by 3-hydroxyacyl-CoA dehydrogenase / enoyl-CoA hydratase / 3-hydroxybutyryl-CoA epimerase: MYVA_4894, MYVA_4984.
(20) 3-Oxooctanoyl-CoA <=> Hexanoyl-CoA + Acetyl-CoA. Hexanoyl-CoA + Acetyl-CoA <=> CoA + 3-Oxooctanoyl-CoA (R04747, EC 2.3.1.16). Catalysed by acetyl-CoA acyltransferase: MYVA_1887, MYVA_2524, MYVA_4008, MYVA_4367, ltp2.
(21) Hexanoyl-CoA => trans-Hex-2-enoyl-CoA. Hexanoyl-CoA + FAD <=> trans-Hex-2-enoyl-CoA + FADH2 (R04751, EC 1.3.3.6, 1.3.8.7, 1.3.8.8). Catalysed by acyl-CoA oxidase: MYVA_3631; acyl-CoA dehydrogenase: MYVA_0111, fadE2, MYVA_1652, MYVA_1729, MYVA_1742, fadE25_2, MYVA_3722, MYVA_3750, MYVA_4002, MYVA_4007, MYVA_4012, MYVA_4666, MYVA_4995, MYVA_5645; long-chain-acyl-CoA dehydrogenase: fadE20_2, MYVA_4365.
(22) trans-Hex-2-enoyl-CoA <=> (S)-Hydroxyhexanoyl-CoA. (S)-Hydroxyhexanoyl-CoA <=> trans-Hex-2-enoyl-CoA + H2O (R04749, EC 4.2.1.17). Catalysed by enoyl-CoA hydratase: echA17, echA12, MYVA_3881, MYVA_4511; 3-hydroxyacyl-CoA dehydrogenase / enoyl-CoA hydratase / 3-hydroxybutyryl-CoA epimerase: MYVA_4894, MYVA_4984.
(23) (S)-Hydroxyhexanoyl-CoA <=> 3-Oxohexanoyl-CoA. (S)-Hydroxyhexanoyl-CoA + NAD+ <=> 3-Oxohexanoyl-CoA + NADH + H+ (R04748, EC 1.1.1.35). Catalysed by 3-hydroxyacyl-CoA dehydrogenase / enoyl-CoA hydratase / 3-hydroxybutyryl-CoA epimerase: MYVA_4894, MYVA_4984.
(24) 3-Oxohexanoyl-CoA <=> Butanoyl-CoA + Acetyl-CoA. Acetyl-CoA + Butanoyl-CoA <=> CoA + 3-Oxohexanoyl-CoA (R01177, EC 2.3.1.16, 2.3.1.9). Catalysed by acetyl-CoA C-acetyltransferase: MYVA_0265, MYVA_1875, MYVA_3006, ltp1 (MYVA_3947), MYVA_4120, MYVA_4505, MYVA_4697, MYVA_4758, MYVA_4895, MYVA_4983, MYVA_5108, MYVA_5169, fadA6_1 (MYVA_5186), pcaF (MYVA_5341); acetyl-CoA acyltransferase: MYVA_1887, MYVA_2524, MYVA_4008, MYVA_4367, ltp2.
(25) Butanoyl-CoA <=> Crotonoyl-CoA. Butanoyl-CoA + FAD <=> FADH2 + Crotonoyl-CoA (R01175, EC 1.3.3.6, 1.3.8.7). Catalysed by acyl-CoA oxidase: MYVA_3631; acyl-CoA dehydrogenase: MYVA_0111, fadE2, MYVA_1652, MYVA_1729, MYVA_1742, fadE25_2, MYVA_3722, MYVA_3750, MYVA_4002, MYVA_4007, MYVA_4012, MYVA_4666, MYVA_4995, MYVA_5645.
(26) Crotonoyl-CoA <=> (S)-3-Hydroxybutanoyl-CoA. (S)-3-Hydroxybutanoyl-CoA <=> Crotonoyl-CoA + H2O (R03026, EC 4.2.1.17). Catalysed by enoyl-CoA hydratase: echA17, echA12, MYVA_3881, MYVA_4511; 3-hydroxyacyl-CoA dehydrogenase / enoyl-CoA hydratase / 3-hydroxybutyryl-CoA epimerase: MYVA_4894, MYVA_4984.
(27) (S)-3-Hydroxybutanoyl-CoA <=> Acetoacetyl-CoA. (S)-3-Hydroxybutanoyl-CoA + NAD+ <=> Acetoacetyl-CoA + NADH + H+ (R01975, EC 1.1.1.35). Catalysed by 3-hydroxyacyl-CoA dehydrogenase / enoyl-CoA hydratase / 3-hydroxybutyryl-CoA epimerase: MYVA_4894, MYVA_4984.
(28) Acetoacetyl-CoA <=> Acetyl-CoA. 2 Acetyl-CoA <=> CoA + Acetoacetyl-CoA (R00238, EC 2.3.1.16, 2.3.1.9). Catalysed by acetyl-CoA C-acetyltransferase: MYVA_0265, MYVA_1875, MYVA_3006, ltp1, MYVA_4120, MYVA_4505, MYVA_4697, MYVA_4758, MYVA_4895, MYVA_4983, MYVA_5108, MYVA_5169, fadA6_1, pcaF; acetyl-CoA acyltransferase: MYVA_1887, MYVA_2524, MYVA_4008, MYVA_4367, ltp2.

## Fatty acid biosynthesis, initiation (module M00082, complete in this genome)
(1) Acetyl-CoA => Malonyl-CoA. ATP + Acetyl-CoA + HCO3- <=> ADP + Orthophosphate + Malonyl-CoA (R00742, EC 6.4.1.2). Catalysed by acetyl-CoA carboxylase biotin carboxyl carrier protein: MYVA_1522; acetyl-CoA/propionyl-CoA/long-chain acyl-CoA carboxylase, biotin carboxylase, biotin carboxyl carrier protein: MYVA_1421; acetyl-CoA/propionyl-CoA carboxylase carboxyl transferase subunit: MYVA_3580.
(2) Malonyl-CoA => Malonyl-[acyl-carrier protein]. Malonyl-CoA + Acyl-carrier protein <=> CoA + Malonyl-[acyl-carrier protein] (R01626, EC 2.3.1.39, 2.3.1.-). Catalysed by [acyl-carrier-protein] S-malonyltransferase: fabD2 (MYVA_1062), MYVA_3576; fatty acid synthase, bacteria type: MYVA_3919.
(3) From the substrate of step 1: Acetyl-CoA => Acetyl-[acyl-carrier protein]. Acetyl-CoA + Acyl-carrier protein <=> CoA + Acetyl-[acyl-carrier protein] (R01624, EC 2.3.1.-). Catalysed by fatty acid synthase, bacteria type: MYVA_3919.
(4) Acetyl-[acyl-carrier protein] + Malonyl-[acyl-carrier protein] => Acetoacetyl-[acp]. Reaction R04355 (MYVA_0927, MYVA_3919), as in step 1 of module M00083.

## Further reactions
  (6Z,9Z,12Z,15Z,18Z,21Z)-Tetracosahexaenoyl-CoA => (2E,6Z,9Z,12Z,15Z,18Z,21Z)-Tetracosaheptaenoyl-CoA. (6Z,9Z,12Z,15Z,18Z,21Z)-Tetracosahexaenoyl-CoA + Oxygen <=> (2E,6Z,9Z,12Z,15Z,18Z,21Z)-Tetracosaheptaenoyl-CoA + Hydrogen peroxide (R07934, EC 1.3.3.6). Catalysed by acyl-CoA oxidase: MYVA_3631.
  (6Z,9Z,12Z,15Z,18Z)-Tetracosapentaenoyl-CoA => (2E,6Z,9Z,12Z,15Z,18Z)-Tetracosahexaenoyl-CoA. (6Z,9Z,12Z,15Z,18Z)-Tetracosapentaenoyl-CoA + Oxygen <=> (2E,6Z,9Z,12Z,15Z,18Z)-Tetracosahexaenoyl-CoA + Hydrogen peroxide (R07950, EC 1.3.3.6). Catalysed by acyl-CoA oxidase: MYVA_3631.
  Hexadecanoic acid => Palmitoyl-CoA. ATP + Hexadecanoic acid + CoA <=> AMP + Palmitoyl-CoA + Diphosphate (R01280, EC 6.2.1.3). Catalysed by long-chain-fatty-acid---CoA ligase: fadD4_1 (MYVA_1800), fadD4_2 (MYVA_1814), MYVA_3496, MYVA_4058, MYVA_4824, MYVA_4891, MYVA_4996.
  Hexadecanoyl-[acp] => 3-Oxostearoyl-[acp]. Hexadecanoyl-[acp] + Malonyl-[acyl-carrier protein] <=> 3-Oxostearoyl-[acp] + Acyl-carrier protein + CO2 (R07762, EC 2.3.1.179, 2.3.1.-). Catalysed by 3-oxoacyl-[acyl-carrier-protein] synthase II: MYVA_0927; fatty acid synthase, bacteria type: MYVA_3919.
  3-Oxostearoyl-[acp] => (3R)-3-Hydroxyoctadecanoyl-[acyl-carrier protein]. 3-Oxostearoyl-[acp] + NADPH + H+ <=> (3R)-3-Hydroxyoctadecanoyl-[acyl-carrier protein] + NADP+ (R07763, EC 1.1.1.100, 2.3.1.-). Catalysed by 3-oxoacyl-[acyl-carrier protein] reductase: MYVA_0223, fabG1, fabG2, MYVA_1375, fabG3, MYVA_1890, MYVA_2005, MYVA_3204, MYVA_4011, MYVA_4031, MYVA_4471, fabG5, MYVA_4999, MYVA_5194, MYVA_5491, MYVA_5792, MYVA_5796, MYVA_5851; fatty acid synthase, bacteria type: MYVA_3919.
  (3R)-3-Hydroxyoctadecanoyl-[acyl-carrier protein] => (2E)-Octadecenoyl-[acp]. (3R)-3-Hydroxyoctadecanoyl-[acyl-carrier protein] <=> (2E)-Octadecenoyl-[acp] + H2O (R07764, EC 2.3.1.-). Catalysed by fatty acid synthase, bacteria type: MYVA_3919.
  (2E)-Octadecenoyl-[acp] => Octadecanoyl-[acyl-carrier protein]. (2E)-Octadecenoyl-[acp] + NADH + H+ <=> Octadecanoyl-[acyl-carrier protein] + NAD+ (R07765, EC 1.3.1.9, 2.3.1.-). Catalysed by enoyl-[acyl-carrier protein] reductase II: MYVA_5504; fatty acid synthase, bacteria type: MYVA_3919.
  Links Octadecanoyl-[acyl-carrier protein] and Oleoyl-[acyl-carrier protein]. Octadecanoyl-[acyl-carrier protein] + 2 Reduced ferredoxin + Oxygen + 2 H+ <=> Oleoyl-[acyl-carrier protein] + 2 Oxidized ferredoxin + 2 H2O (R03370, EC 1.14.19.2). Catalysed by acyl-[acyl-carrier protein] desaturase: MYVA_4940; acyl-[acyl-carrier protein] desaturase: MYVA_4481.
  Hexadecanoyl-[acp] => Palmitoyl-CoA. Hexadecanoyl-[acp] + CoA <=> Palmitoyl-CoA + Acyl-carrier protein (R10700, EC 2.3.1.-). Catalysed by fatty acid synthase, bacteria type: MYVA_3919.
  Links Stearoyl-CoA and Oleoyl-CoA. Stearoyl-CoA + NADPH + H+ + Oxygen <=> Oleoyl-CoA + NADP+ + 2 H2O (R12048, EC 1.14.19.-). Catalysed by NADPH-dependent stearoyl-CoA 9-desaturase: MYVA_0826, MYVA_1387, MYVA_1509, MYVA_5759; stearoyl-CoA 9-desaturase NADPH oxidoreductase: MYVA_1386, MYVA_1508, MYVA_5760.

## Modules complete in this genome
  beta-Oxidation, acyl-CoA synthesis (M00086)
  Fatty acid biosynthesis, initiation (M00082)
  Fatty acid biosynthesis, elongation (M00083)
  beta-Oxidation (M00087)
